A KEGG organism pathway
Organism: Pantoea vagans FDAARGOS_160 (Prokaryotes > Bacteria > Enterobacteria > Pantoea)
Projected from a reference pathway through KEGG orthologs, so not all of it need apply to this organism.

## Genes
* AL522_05045: UDP-N-acetylglucosamine--undecaprenyl-phosphate N-acetylglucosaminephosphotransferase [K02851; EC 2.7.8.33, 2.7.8.35]

This pathway is O-Antigen repeat unit biosynthesis - Pantoea vagans FDAARGOS_160.
KEGG pathway pagg00542
Class: Metabolism > Glycan biosynthesis and metabolism

O-antigen is a repetitive glycan polymer synthesized as the most variable part in the lipopolysaccharide (LPS) biosynthesis (map00541). Structural diversity of O-antigen repeat units results from genetic diversity as summarized here for completely sequenced Escherichia coli genomes, many of which are for pathogenic strains.
